A KEGG organism pathway
Organism: Pseudarthrobacter defluvii (Prokaryotes > Bacteria > Actinomycetota > Pseudarthrobacter)
Projected from a reference pathway through KEGG orthologs, so not all of it need apply to this organism.
Only part of this genome's gene assignments is listed here. (part 5 of 8)

## Further reactions
  3-Oxooctanoyl-[acp] <=> (3R)-3-Hydroxyoctanoyl-[acyl-carrier protein]. (3R)-3-Hydroxyoctanoyl-[acyl-carrier protein] + NADP+ <=> 3-Oxooctanoyl-[acp] + NADPH + H+ (R04536, EC 1.1.1.100). Catalysed by 3-oxoacyl-[acyl-carrier protein] reductase: JCQ34_09330, JCQ34_09435, JCQ34_13945, JCQ34_16665.
  Octanoyl-[acp] + Malonyl-[acyl-carrier protein] <=> 3-Oxodecanoyl-[acp]. Octanoyl-[acp] + Malonyl-[acyl-carrier protein] <=> 3-Oxodecanoyl-[acp] + CO2 + Acyl-carrier protein (R04960, EC 2.3.1.179). Catalysed by 3-oxoacyl-[acyl-carrier-protein] synthase II: JCQ34_01235, fabF.
  3-Oxodecanoyl-[acp] <=> (3R)-3-Hydroxydecanoyl-[acyl-carrier protein]. (3R)-3-Hydroxydecanoyl-[acyl-carrier protein] + NADP+ <=> 3-Oxodecanoyl-[acp] + NADPH (R04534, EC 1.1.1.100). Catalysed by 3-oxoacyl-[acyl-carrier protein] reductase: JCQ34_09330, JCQ34_09435, JCQ34_13945, JCQ34_16665.
  Decanoyl-[acp] + Malonyl-[acyl-carrier protein] <=> 3-Oxododecanoyl-[acp]. Decanoyl-[acp] + Malonyl-[acyl-carrier protein] <=> 3-Oxododecanoyl-[acp] + CO2 + Acyl-carrier protein (R04963, EC 2.3.1.179). Catalysed by 3-oxoacyl-[acyl-carrier-protein] synthase II: JCQ34_01235, fabF.
  3-Oxododecanoyl-[acp] <=> (3R)-3-Hydroxydodecanoyl-[acyl-carrier protein]. (3R)-3-Hydroxydodecanoyl-[acyl-carrier protein] + NADP+ <=> 3-Oxododecanoyl-[acp] + NADPH + H+ (R04964, EC 1.1.1.100). Catalysed by 3-oxoacyl-[acyl-carrier protein] reductase: JCQ34_09330, JCQ34_09435, JCQ34_13945, JCQ34_16665.
  Dodecanoyl-[acyl-carrier protein] + Malonyl-[acyl-carrier protein] <=> 3-Oxotetradecanoyl-[acp]. Dodecanoyl-[acyl-carrier protein] + Malonyl-[acyl-carrier protein] <=> 3-Oxotetradecanoyl-[acp] + CO2 + Acyl-carrier protein (R04726, EC 2.3.1.179). Catalysed by 3-oxoacyl-[acyl-carrier-protein] synthase II: JCQ34_01235, fabF.
  3-Oxotetradecanoyl-[acp] <=> (3R)-3-Hydroxytetradecanoyl-[acyl-carrier protein]. (3R)-3-Hydroxytetradecanoyl-[acyl-carrier protein] + NADP+ <=> 3-Oxotetradecanoyl-[acp] + NADPH + H+ (R04566, EC 1.1.1.100). Catalysed by 3-oxoacyl-[acyl-carrier protein] reductase: JCQ34_09330, JCQ34_09435, JCQ34_13945, JCQ34_16665.
  Tetradecanoyl-[acp] + Malonyl-[acyl-carrier protein] <=> 3-Oxohexadecanoyl-[acp]. Tetradecanoyl-[acp] + Malonyl-[acyl-carrier protein] <=> 3-Oxohexadecanoyl-[acp] + CO2 + Acyl-carrier protein (R04968, EC 2.3.1.179). Catalysed by 3-oxoacyl-[acyl-carrier-protein] synthase II: JCQ34_01235, fabF.
  3-Oxohexadecanoyl-[acp] <=> (3R)-3-Hydroxypalmitoyl-[acyl-carrier protein]. (3R)-3-Hydroxypalmitoyl-[acyl-carrier protein] + NADP+ <=> 3-Oxohexadecanoyl-[acp] + NADPH + H+ (R04543, EC 1.1.1.100). Catalysed by 3-oxoacyl-[acyl-carrier protein] reductase: JCQ34_09330, JCQ34_09435, JCQ34_13945, JCQ34_16665.
  3-Hydroxypropionyl-CoA <=> Propenoyl-CoA. 3-Hydroxypropionyl-CoA <=> Propenoyl-CoA + H2O (R03045, EC 4.2.1.17). Catalysed by enoyl-CoA hydratase: JCQ34_02365.
  Propanoyl-CoA <=> (S)-Methylmalonyl-CoA. ATP + Propanoyl-CoA + HCO3- <=> ADP + Orthophosphate + (S)-Methylmalonyl-CoA (R01859, EC 6.4.1.3). Catalysed by acetyl-CoA/propionyl-CoA/long-chain acyl-CoA carboxylase, biotin carboxylase, biotin carboxyl carrier protein: JCQ34_04590, JCQ34_06175; propionyl-CoA/long-chain acyl-CoA carboxylase carboxyl transferase subunit: JCQ34_06220; acyl-CoA carboxylase epsilon subunit: JCQ34_06215.
  Catechol <=> 2-Hydroxymuconate semialdehyde. Catechol + Oxygen <=> 2-Hydroxymuconate semialdehyde (R00816, EC 1.13.11.2). Catalysed by catechol 2,3-dioxygenase: JCQ34_11200.
  2-Hydroxymuconate semialdehyde <=> 2-Hydroxy-2,4-pentadienoate. 2-Hydroxy-2,4-pentadienoate + Formate <=> 2-Hydroxymuconate semialdehyde + H2O (R02604, EC 3.7.1.9). Catalysed by 2-hydroxymuconate-semialdehyde hydrolase: JCQ34_20720.
  4-Methylcatechol <=> 2-Hydroxy-5-methyl-cis,cis-muconic semialdehyde. 4-Methylcatechol + Oxygen <=> 2-Hydroxy-5-methyl-cis,cis-muconic semialdehyde (R05295, EC 1.13.11.2). Catalysed by catechol 2,3-dioxygenase: JCQ34_11200.
  2-Hydroxy-5-methyl-cis,cis-muconic semialdehyde <=> 2-Hydroxy-cis-hex-2,4-dienoate. 2-Hydroxy-5-methyl-cis,cis-muconic semialdehyde + H2O <=> Formate + 2-Hydroxy-cis-hex-2,4-dienoate (R05865, EC 3.7.1.9). Catalysed by 2-hydroxymuconate-semialdehyde hydrolase: JCQ34_20720.
  OPC8-CoA <=> trans-2-Enoyl-OPC8-CoA. OPC8-CoA + FAD <=> trans-2-Enoyl-OPC8-CoA + FADH2 (R07888, EC 1.3.3.6). Catalysed by acyl-CoA oxidase: JCQ34_09420.
  3-Oxo-OPC8-CoA <=> OPC6-CoA. OPC6-CoA + Acetyl-CoA <=> CoA + 3-Oxo-OPC8-CoA (R07891, EC 2.3.1.16). Catalysed by acetyl-CoA acyltransferase: JCQ34_07975.
  OPC6-CoA <=> trans-2-Enoyl-OPC6-CoA. OPC6-CoA + FAD <=> trans-2-Enoyl-OPC6-CoA + FADH2 (R07892, EC 1.3.3.6). Catalysed by acyl-CoA oxidase: JCQ34_09420.
  3-Oxo-OPC6-CoA <=> OPC4-CoA. OPC4-CoA + Acetyl-CoA <=> CoA + 3-Oxo-OPC6-CoA (R07895, EC 2.3.1.16). Catalysed by acetyl-CoA acyltransferase: JCQ34_07975.
  OPC4-CoA <=> trans-2-Enoyl-OPC4-CoA. OPC4-CoA + FAD <=> trans-2-Enoyl-OPC4-CoA + FADH2 (R07896, EC 1.3.3.6). Catalysed by acyl-CoA oxidase: JCQ34_09420.
  3-Oxo-OPC4-CoA <=> (+)-7-Isojasmonic acid CoA. (+)-7-Isojasmonic acid CoA + Acetyl-CoA <=> CoA + 3-Oxo-OPC4-CoA (R07899, EC 2.3.1.16). Catalysed by acetyl-CoA acyltransferase: JCQ34_07975.
  2-Oxoglutarate <=> L-Glutamate. L-Glutamate + NADP+ + H2O <=> 2-Oxoglutarate + Ammonia + NADPH + H+ (R00248, EC 1.4.1.13, 1.4.1.4). Catalysed by glutamate dehydrogenase (NADP+): gdhA (JCQ34_17585); glutamate synthase (NADPH) large chain: gltB (JCQ34_08200); glutamate synthase (NADPH) small chain: JCQ34_08205.
  D-Erythrose 4-phosphate + Glycerone phosphate <=> Sedoheptulose 1,7-bisphosphate. Sedoheptulose 1,7-bisphosphate <=> Glycerone phosphate + D-Erythrose 4-phosphate (R01829, EC 4.1.2.13). Catalysed by fructose-bisphosphate aldolase, class II: fbaA.
  5'-Methylthioadenosine <=> S-Methyl-5-thio-D-ribose 1-phosphate. 5'-Methylthioadenosine + Orthophosphate <=> Adenine + S-Methyl-5-thio-D-ribose 1-phosphate (R01402, EC 2.4.2.28). Catalysed by purine-nucleoside/S-methyl-5'-thioadenosine phosphorylase / adenosine deaminase: pgeF.
  Dolichyl phosphate D-mannose + [Protein]-L-serine <=> (Man)1 (Ser/Thr)1. Dolichyl phosphate D-mannose + [Protein]-L-serine <=> Dolichyl phosphate + G13027 (R07620, EC 2.4.1.109). Catalysed by dolichyl-phosphate-mannose-protein mannosyltransferase: JCQ34_05955.
  L-2-Aminoadipate <=> 2-Oxoadipate. L-2-Aminoadipate + 2-Oxoglutarate <=> 2-Oxoadipate + L-Glutamate (R01939, EC 2.6.1.39). Catalysed by 2-aminoadipate transaminase: JCQ34_18760.
  D-Glycerate <=> 2-Phospho-D-glycerate. D-Glycerate + ATP <=> 2-Phospho-D-glycerate + ADP (R08572, EC 2.7.1.165). Catalysed by glycerate 2-kinase: JCQ34_00755, JCQ34_17085.
  2-Phosphoglycolate <=> Glycolate. 2-Phosphoglycolate + H2O <=> Glycolate + Orthophosphate (R01334, EC 3.1.3.18). Catalysed by phosphoglycolate phosphatase: JCQ34_09095.
  Glycolate + Oxygen <=> Glyoxylate + Hydrogen peroxide (R00475, EC 1.1.3.15). Catalysed by glycolate dehydrogenase FAD-linked subunit: JCQ34_03565.
  Glyoxylate + L-Glutamate <=> 2-Oxoglutarate + Glycine. Glycine + 2-Oxoglutarate <=> Glyoxylate + L-Glutamate (R00372, EC 2.6.1.-). Catalysed by 2-aminoadipate transaminase: JCQ34_18760.
  Glyoxylate <=> Glycine. L-Alanine + Glyoxylate <=> Pyruvate + Glycine (R00369, EC 2.6.1.-). Catalysed by 2-aminoadipate transaminase: JCQ34_18760.
  Malonyl-[acp] methyl ester <=> 3-Ketoglutaryl-[acp] methyl ester. Malonyl-[acp] methyl ester + Malonyl-[acyl-carrier protein] <=> 3-Ketoglutaryl-[acp] methyl ester + CO2 + Acyl-carrier protein (R10115, EC 2.3.1.179). Catalysed by 3-oxoacyl-[acyl-carrier-protein] synthase II: JCQ34_01235, fabF.
  3-Ketoglutaryl-[acp] methyl ester <=> 3-Hydroxyglutaryl-[acp] methyl ester. 3-Ketoglutaryl-[acp] methyl ester + NADPH + H+ <=> 3-Hydroxyglutaryl-[acp] methyl ester + NADP+ (R10116, EC 1.1.1.100). Catalysed by 3-oxoacyl-[acyl-carrier protein] reductase: JCQ34_09330, JCQ34_09435, JCQ34_13945, JCQ34_16665.
  Glutaryl-[acp] methyl ester <=> 3-Ketopimeloyl-[acp] methyl ester. Glutaryl-[acp] methyl ester + Malonyl-[acyl-carrier protein] <=> 3-Ketopimeloyl-[acp] methyl ester + CO2 + Acyl-carrier protein (R10119, EC 2.3.1.179). Catalysed by 3-oxoacyl-[acyl-carrier-protein] synthase II: JCQ34_01235, fabF.
  3-Ketopimeloyl-[acp] methyl ester <=> 3-Hydroxypimeloyl-[acp] methyl ester. 3-Ketopimeloyl-[acp] methyl ester + NADPH + H+ <=> 3-Hydroxypimeloyl-[acp] methyl ester + NADP+ (R10120, EC 1.1.1.100). Catalysed by 3-oxoacyl-[acyl-carrier protein] reductase: JCQ34_09330, JCQ34_09435, JCQ34_13945, JCQ34_16665.
  2-Methoxy-6-all-trans-polyprenyl-1,4-benzoquinol <=> 5-Methoxy-2-methyl-3-(all-trans-polyprenyl)benzene-1,4-diol. S-Adenosyl-L-methionine + 2-Methoxy-6-all-trans-polyprenyl-1,4-benzoquinol <=> S-Adenosyl-L-homocysteine + 5-Methoxy-2-methyl-3-(all-trans-polyprenyl)benzene-1,4-diol (R09737, EC 2.1.1.201). Catalysed by demethylmenaquinone methyltransferase / 2-methoxy-6-polyprenyl-1,4-benzoquinol methylase: JCQ34_14280.
  D-Xylulose <=> D-Xylulose 5-phosphate. ATP + D-Xylulose <=> ADP + D-Xylulose 5-phosphate (R01639, EC 2.7.1.17). Catalysed by xylulokinase: xylB (JCQ34_10940).
  trans-Cinnamate <=> cis-3-(3-Carboxyethenyl)-3,5-cyclohexadiene-1,2-diol. trans-Cinnamate + Oxygen + NADH + H+ <=> cis-3-(3-Carboxyethenyl)-3,5-cyclohexadiene-1,2-diol + NAD+ (R06783, EC 1.14.12.19). Catalysed by 3-phenylpropionate/trans-cinnamate dioxygenase ferredoxin reductase component: JCQ34_00485, JCQ34_06095, JCQ34_08310; 3-phenylpropionate/trans-cinnamate dioxygenase ferredoxin component: JCQ34_09225.
  p-Tolualdehyde <=> Toluate. p-Tolualdehyde + NADP+ + H2O <=> Toluate + NADPH + H+ (R05289, EC 1.2.1.28). Catalysed by benzaldehyde dehydrogenase (NAD): JCQ34_06140.
  2-Methylbenzaldehyde <=> o-Toluate. 2-Methylbenzaldehyde + NADP+ + H2O <=> o-Toluate + NADPH + H+ (R05663, EC 1.2.1.28). Catalysed by benzaldehyde dehydrogenase (NAD): JCQ34_06140.
  3-Methylbenzaldehyde <=> m-Methylbenzoate. 3-Methylbenzaldehyde + NADP+ + H2O <=> m-Methylbenzoate + NADPH + H+ (R05664, EC 1.2.1.28). Catalysed by benzaldehyde dehydrogenase (NAD): JCQ34_06140.
  L-Galactose <=> L-Galactono-1,4-lactone. L-Galactose + NAD+ <=> L-Galactono-1,4-lactone + NADH + H+ (R07675, EC 1.1.1.122). Catalysed by D-threo-aldose 1-dehydrogenase: JCQ34_04325.
  Oxaloacetate <=> L-Aspartate. L-Aspartate + 2-Oxoglutarate <=> Oxaloacetate + L-Glutamate (R00355, EC 2.6.1.1). Catalysed by aspartate aminotransferase: JCQ34_06845, JCQ34_13665.
  Pyruvate <=> L-Alanine. L-Alanine + 2-Oxoglutarate <=> Pyruvate + L-Glutamate (R00258, EC 2.6.1.2). Catalysed by alanine-synthesizing transaminase: JCQ34_12915, JCQ34_19065.
  (6Z,9Z,12Z,15Z,18Z,21Z)-Tetracosahexaenoyl-CoA => (2E,6Z,9Z,12Z,15Z,18Z,21Z)-Tetracosaheptaenoyl-CoA. (6Z,9Z,12Z,15Z,18Z,21Z)-Tetracosahexaenoyl-CoA + Oxygen <=> (2E,6Z,9Z,12Z,15Z,18Z,21Z)-Tetracosaheptaenoyl-CoA + Hydrogen peroxide (R07934, EC 1.3.3.6). Catalysed by acyl-CoA oxidase: JCQ34_09420.
  (6Z,9Z,12Z,15Z,18Z)-Tetracosapentaenoyl-CoA => (2E,6Z,9Z,12Z,15Z,18Z)-Tetracosahexaenoyl-CoA. (6Z,9Z,12Z,15Z,18Z)-Tetracosapentaenoyl-CoA + Oxygen <=> (2E,6Z,9Z,12Z,15Z,18Z)-Tetracosahexaenoyl-CoA + Hydrogen peroxide (R07950, EC 1.3.3.6). Catalysed by acyl-CoA oxidase: JCQ34_09420.
  N-Acetyl-L-citrulline <=> L-Citrulline. N-Acetyl-L-citrulline + H2O <=> Acetate + L-Citrulline (R09107, EC 3.5.1.16). Catalysed by acetylornithine deacetylase: JCQ34_05125.
  Indoleglycerol phosphate <=> Indole. Indoleglycerol phosphate <=> Indole + D-Glyceraldehyde 3-phosphate (R02340, EC 4.2.1.20). Catalysed by tryptophan synthase alpha chain: JCQ34_08190; tryptophan synthase beta chain: trpB.
  Acetate <=> Acetyl-CoA. ATP + Acetate + CoA <=> AMP + Diphosphate + Acetyl-CoA (R00235, EC 6.2.1.1). Catalysed by acetyl-CoA synthetase: acs (JCQ34_02535), acsA (JCQ34_15190), acs (JCQ34_15975), JCQ34_16865.
  L-Gulonate <=> L-Gulono-1,4-lactone. L-Gulono-1,4-lactone + H2O <=> L-Gulonate (R02933, EC 3.1.1.17). Catalysed by gluconolactonase: JCQ34_08825.
  5,10-Methylenetetrahydrofolate <=> 5-Methyltetrahydrofolate. 5-Methyltetrahydrofolate + NAD+ <=> 5,10-Methylenetetrahydrofolate + NADH + H+ (R07168, EC 1.5.1.54). Catalysed by methylenetetrahydrofolate reductase (NADH): JCQ34_10630, JCQ34_19100.
  2-Oxo-3-hydroxy-4-phosphobutanoate <=> O-Phospho-4-hydroxy-L-threonine. O-Phospho-4-hydroxy-L-threonine + 2-Oxoglutarate <=> 2-Oxo-3-hydroxy-4-phosphobutanoate + L-Glutamate (R05085, EC 2.6.1.52). Catalysed by phosphoserine aminotransferase: JCQ34_03810.
  Pyridoxine phosphate <=> Pyridoxal phosphate. Pyridoxine phosphate + Oxygen <=> Hydrogen peroxide + Pyridoxal phosphate (R00278, EC 1.4.3.5). Catalysed by pyridoxamine 5'-phosphate oxidase: JCQ34_07235.
  D-Galactonate <=> 2-Dehydro-3-deoxy-D-galactonate. D-Galactonate <=> 2-Dehydro-3-deoxy-D-galactonate + H2O (R03033, EC 4.2.1.6). Catalysed by galactonate dehydratase: JCQ34_00330, dgoD (JCQ34_01495).
  Thiamin monophosphate <=> Thiamine. Thiamin monophosphate + H2O <=> Thiamine + Orthophosphate (R02135, EC 3.1.3.100). Catalysed by ribosome biogenesis GTPase / thiamine phosphate phosphatase: rsgA (JCQ34_00265), JCQ34_12020, rsgA (JCQ34_17065).
  2-trans,6-trans-Farnesal <=> Farnesoic acid. 2-trans,6-trans-Farnesal + NAD+ + H2O <=> Farnesoic acid + NADH + H+ (R08146, EC 1.2.1.3). Catalysed by aldehyde dehydrogenase (NAD+): JCQ34_00495.
  Maleic acid <=> Fumarate (R01087, EC 5.2.1.1). Catalysed by maleate isomerase: JCQ34_04985, JCQ34_18920.
  L-Threonine <=> 2-Oxobutanoate. L-Threonine <=> 2-Oxobutanoate + Ammonia (R00996, EC 4.3.1.19). Catalysed by threonine dehydratase: JCQ34_05765, JCQ34_16965.
  Ammonia <=> L-Glutamine. ATP + L-Glutamate + Ammonia <=> ADP + Orthophosphate + L-Glutamine (R00253, EC 6.3.1.2). Catalysed by glutamine synthetase: glnA (JCQ34_07680), glnA (JCQ34_07695).
  Very-long-chain acyl-CoA <=> Very-long-chain alpha-carboxyacyl-CoA. ATP + Very-long-chain acyl-CoA + HCO3- <=> ADP + Orthophosphate + Very-long-chain alpha-carboxyacyl-CoA (R13256, EC 6.4.1.-). Catalysed by acetyl-CoA/propionyl-CoA/long-chain acyl-CoA carboxylase, biotin carboxylase, biotin carboxyl carrier protein: JCQ34_04590, JCQ34_06175; propionyl-CoA/long-chain acyl-CoA carboxylase carboxyl transferase subunit: JCQ34_06220; acyl-CoA carboxylase epsilon subunit: JCQ34_06215.
  (2R)-O-Phospho-3-sulfolactate <=> (2R)-3-Sulfolactate. (2R)-O-Phospho-3-sulfolactate + H2O <=> (2R)-3-Sulfolactate + Orthophosphate (R05789, EC 3.1.3.71). Catalysed by 2-phosphosulfolactate phosphatase: JCQ34_17335.
  Propanoyl-CoA <=> Propenoyl-CoA. Propanoyl-CoA + Oxygen <=> Propenoyl-CoA + Hydrogen peroxide (R12356, EC 1.3.3.6). Catalysed by acyl-CoA oxidase: JCQ34_09420.
  3-Oxopropanoate <=> Acetyl-CoA. 3-Oxopropanoate + CoA + NAD+ <=> Acetyl-CoA + CO2 + NADH + H+ (R00705, EC 1.2.1.18, 1.2.1.27). Catalysed by malonate-semialdehyde dehydrogenase (acetylating) / methylmalonate-semialdehyde dehydrogenase: JCQ34_04025, JCQ34_06435.
  3-Oxopropanoate <=> Acetyl-CoA. 3-Oxopropanoate + CoA + NADP+ <=> Acetyl-CoA + CO2 + NADPH + H+ (R00706, EC 1.2.1.18). Catalysed by malonate-semialdehyde dehydrogenase (acetylating) / methylmalonate-semialdehyde dehydrogenase: JCQ34_04025, JCQ34_06435.
  L-Ribulose 5-phosphate <=> D-Xylulose 5-phosphate (R05850, EC 5.1.3.4). Catalysed by L-ribulose-5-phosphate 4-epimerase: JCQ34_03635.
  D-Galacturonate <=> D-Tagaturonate (R01983, EC 5.3.1.12). Catalysed by glucuronate isomerase: uxaC.
  Acetoacetate <=> (R)-3-Hydroxybutanoate. (R)-3-Hydroxybutanoate + NAD+ <=> Acetoacetate + NADH + H+ (R01361, EC 1.1.1.30). Catalysed by 3-hydroxybutyrate dehydrogenase: JCQ34_02070.
  3-Aminopropanal <=> beta-Alanine. 3-Aminopropanal + NAD+ + H2O <=> beta-Alanine + NADH + H+ (R00904, EC 1.2.1.3). Catalysed by aldehyde dehydrogenase (NAD+): JCQ34_00495.
  L-Glutamate + L-Cysteine <=> gamma-L-Glutamyl-L-cysteine. ATP + L-Glutamate + L-Cysteine <=> ADP + Orthophosphate + gamma-L-Glutamyl-L-cysteine (R00894, EC 6.3.2.2). Catalysed by glutamate---cysteine ligase / carboxylate-amine ligase: JCQ34_13145, JCQ34_15225, JCQ34_17835.
  UDP-N-acetyl-alpha-D-glucosamine <=> UDP-N-acetyl-2-amino-2-deoxy-D-glucuronate. UDP-N-acetyl-alpha-D-glucosamine + 2 NAD+ + H2O <=> UDP-N-acetyl-2-amino-2-deoxy-D-glucuronate + 2 NADH + 2 H+ (R00421, EC 1.1.1.136). Catalysed by UDP-N-acetyl-D-glucosamine dehydrogenase: JCQ34_14820.
  UDP-2-acetamido-3-amino-2,3-dideoxy-alpha-D-glucuronate <=> UDP-2,3-diacetamido-2,3-dideoxy-alpha-D-glucuronate. Acetyl-CoA + UDP-2-acetamido-3-amino-2,3-dideoxy-alpha-D-glucuronate <=> CoA + UDP-2,3-diacetamido-2,3-dideoxy-alpha-D-glucuronate (R10100, EC 2.3.1.201). Catalysed by UDP-2-acetamido-3-amino-2,3-dideoxy-glucuronate N-acetyltransferase: JCQ34_12260.
  1D-myo-Inositol 3-phosphate <=> myo-Inositol. 1D-myo-Inositol 3-phosphate + H2O <=> myo-Inositol + Orthophosphate (R01187, EC 3.1.3.25). Catalysed by myo-inositol-1(or 4)-monophosphatase: JCQ34_03905, JCQ34_06310.
  L-Arginine <=> Agmatine. L-Arginine <=> Agmatine + CO2 (R00566, EC 4.1.1.19). Catalysed by arginine decarboxylase: JCQ34_14325.
  N4-Acetylaminobutanal <=> 4-Acetamidobutanoate. N4-Acetylaminobutanal + NAD+ + H2O <=> 4-Acetamidobutanoate + NADH + H+ (R05050, EC 1.2.1.3). Catalysed by aldehyde dehydrogenase (NAD+): JCQ34_00495.
  1-Acyl-sn-glycerol 3-phosphate <=> Phosphatidate. Phosphatidate + CoA <=> 1-Acyl-sn-glycerol 3-phosphate + Acyl-CoA (R02241, EC 2.3.1.51). Catalysed by 1-acyl-sn-glycerol-3-phosphate acyltransferase: JCQ34_07405, JCQ34_07490, JCQ34_09100, JCQ34_11340.
  2,5-Dioxopentanoate <=> 2-Oxoglutarate. 2,5-Dioxopentanoate + NADP+ + H2O <=> 2-Oxoglutarate + NADPH + H+ (R00264, EC 1.2.1.3). Catalysed by aldehyde dehydrogenase (NAD+): JCQ34_00495.
  (S)-1-Pyrroline-5-carboxylate <=> L-Proline. L-Proline + NAD+ <=> (S)-1-Pyrroline-5-carboxylate + NADH + H+ (R01248, EC 1.5.1.2). Catalysed by pyrroline-5-carboxylate reductase: JCQ34_15865.
  Benzaldehyde <=> Benzoate. Benzaldehyde + NAD+ + H2O <=> Benzoate + NADH + H+ (R01419, EC 1.2.1.28). Catalysed by benzaldehyde dehydrogenase (NAD): JCQ34_06140.
  Pectin <=> Pectate. Pectin + n H2O <=> n Methanol + Pectate (R02362, EC 3.1.1.11). Catalysed by pectinesterase: JCQ34_16770.
  Phthalate <=> Phthalate 3,4-cis-dihydrodiol. Phthalate + Oxygen + NADH + H+ <=> Phthalate 3,4-cis-dihydrodiol + NAD+ (R09227, EC 1.14.12.-). Catalysed by phthalate 3,4-dioxygenase ferredoxin reductase component: JCQ34_20680.
  3,4-Dihydroxyphthalate <=> 3,4-Dihydroxybenzoate. 3,4-Dihydroxyphthalate <=> 3,4-Dihydroxybenzoate + CO2 (R01634, EC 4.1.1.69). Catalysed by 3,4-dihydroxyphthalate decarboxylase: JCQ34_20530, JCQ34_20685.
  Phosphatidate <=> CDP-diacylglycerol. CTP + Phosphatidate <=> Diphosphate + CDP-diacylglycerol (R01799, EC 2.7.7.41). Catalysed by phosphatidate cytidylyltransferase: JCQ34_06610.
  Dihydrolipoylprotein <=> Enzyme N6-(dihydrolipoyl)lysine. Dihydrolipoylprotein + Lipoyl-carrier protein E2 <=> Glycine cleavage system H + Enzyme N6-(dihydrolipoyl)lysine (R12432, EC 2.3.1.204). Catalysed by lipoyl-[GcvH]:protein N-lipoyltransferase: JCQ34_10280.
  L-Arogenate <=> L-Phenylalanine. L-Arogenate <=> L-Phenylalanine + H2O + CO2 (R00691, EC 4.2.1.51). Catalysed by prephenate dehydratase: pheA, JCQ34_17655.
  D-Arginine <=> 5-Guanidino-2-oxopentanoate. D-Arginine + Acceptor + H2O <=> 5-Guanidino-2-oxopentanoate + Ammonia + Reduced acceptor (R11018, EC 1.4.99.6). Catalysed by D-arginine dehydrogenase: JCQ34_06375.
  UDP-alpha-D-galactose <=> UDP-alpha-D-galactofuranose (R00505, EC 5.4.99.9). Catalysed by UDP-galactopyranose mutase: glf (JCQ34_12255).
  Hexadecanoic acid <=> Palmitoyl-CoA. ATP + Hexadecanoic acid + CoA <=> AMP + Palmitoyl-CoA + Diphosphate (R01280, EC 6.2.1.3). Catalysed by long-chain-fatty-acid---CoA ligase: JCQ34_01670, JCQ34_04725, JCQ34_05950, JCQ34_07465.
  Ubiquinone + NADH + H+ => Ubiquinol + NAD+. Ubiquinone + NADH + H+ + 4 H+ <=> Ubiquinol + NAD+ + 4 H+ (R11945, EC 7.1.1.2). Catalysed by NADH-quinone oxidoreductase subunit A: JCQ34_20035; NADH-quinone oxidoreductase subunit H: JCQ34_20020; NADH-quinone oxidoreductase subunit J: JCQ34_20015; NADH-quinone oxidoreductase subunit L: JCQ34_20005; NADH-quinone oxidoreductase subunit M: JCQ34_20000; NADH-quinone oxidoreductase subunit N: JCQ34_19995; NAD(P)H-quinone oxidoreductase subunit 4L: JCQ34_20010.
  D-Ribose 5-phosphate <=> 5-Phospho-alpha-D-ribose 1-diphosphate. ATP + D-Ribose 5-phosphate <=> AMP + 5-Phospho-alpha-D-ribose 1-diphosphate (R01049, EC 2.7.6.1). Catalysed by ribose-phosphate pyrophosphokinase: JCQ34_06025.
  D-Ribose 5-phosphate + D-Glyceraldehyde 3-phosphate + L-Glutamine <=> Pyridoxal phosphate. D-Ribose 5-phosphate + D-Glyceraldehyde 3-phosphate + L-Glutamine <=> Pyridoxal phosphate + L-Glutamate + 3 H2O + Orthophosphate (R10089, EC 4.3.3.6). Catalysed by pyridoxal 5'-phosphate synthase pdxS subunit: pdxS (JCQ34_10225); pyridoxal 5'-phosphate synthase pdxT subunit: pdxT (JCQ34_10200).
  2-Oxoadipate <=> Glutaryl-CoA. 2-Oxoadipate + CoA + NAD+ <=> Glutaryl-CoA + CO2 + NADH + H+ (R01933, EC 1.2.1.-). Catalysed by dihydrolipoyl dehydrogenase: lpdA.
  3-Dehydroshikimate <=> 3,4-Dihydroxybenzoate. 3-Dehydroshikimate <=> 3,4-Dihydroxybenzoate + H2O (R01627, EC 4.2.1.118). Catalysed by 3-dehydroshikimate dehydratase: JCQ34_19025.
  Malonyl-[acyl-carrier protein] + Hexadecanoyl-[acp] <=> 3-Oxostearoyl-[acp]. Hexadecanoyl-[acp] + Malonyl-[acyl-carrier protein] <=> 3-Oxostearoyl-[acp] + Acyl-carrier protein + CO2 (R07762, EC 2.3.1.179). Catalysed by 3-oxoacyl-[acyl-carrier-protein] synthase II: JCQ34_01235, fabF.
  3-Oxostearoyl-[acp] <=> (3R)-3-Hydroxyoctadecanoyl-[acyl-carrier protein]. 3-Oxostearoyl-[acp] + NADPH + H+ <=> (3R)-3-Hydroxyoctadecanoyl-[acyl-carrier protein] + NADP+ (R07763, EC 1.1.1.100). Catalysed by 3-oxoacyl-[acyl-carrier protein] reductase: JCQ34_09330, JCQ34_09435, JCQ34_13945, JCQ34_16665.
  Octanoic acid <=> [Lipoyl-carrier protein E2]-N6-octanoyl-L-lysine. ATP + Octanoic acid + Lipoyl-carrier protein E2 <=> [Lipoyl-carrier protein E2]-N6-octanoyl-L-lysine + AMP + Diphosphate (R12429, EC 6.3.1.20). Catalysed by lipoate---protein ligase: JCQ34_09370, JCQ34_20485.
  Retinol <=> Retinal. Retinol + NAD+ <=> Retinal + NADH + H+ (R02124, EC 1.1.1.1). Catalysed by alcohol dehydrogenase: JCQ34_08410; alcohol dehydrogenase, propanol-preferring: JCQ34_08800, JCQ34_12075, adhP (JCQ34_14075), JCQ34_16745.
  CoA <=> Acyl-carrier protein. CoA + Apo-[acyl-carrier protein] <=> Adenosine 3',5'-bisphosphate + Acyl-carrier protein (R01625, EC 2.7.8.7). Catalysed by holo-[acyl-carrier protein] synthase: JCQ34_13235.
  Acetoacetyl-CoA <=> Acetoacetate. Succinyl-CoA + Acetoacetate <=> Succinate + Acetoacetyl-CoA (R00410, EC 2.8.3.5). Catalysed by 3-oxoacid CoA-transferase subunit A: JCQ34_02415, JCQ34_06710; 3-oxoacid CoA-transferase subunit B: JCQ34_02410, JCQ34_06715.
  Acetoacetyl-CoA <=> (S)-3-Hydroxybutanoyl-CoA. (S)-3-Hydroxybutanoyl-CoA + NADP+ <=> Acetoacetyl-CoA + NADPH + H+ (R01976, EC 1.1.1.157). Catalysed by 3-hydroxybutyryl-CoA dehydrogenase: JCQ34_02400, JCQ34_03975, JCQ34_09285, JCQ34_15485.
  3-Oxopropanoate <=> beta-Alanine. beta-Alanine + 2-Oxoglutarate <=> 3-Oxopropanoate + L-Glutamate (R00908, EC 2.6.1.19). Catalysed by 4-aminobutyrate aminotransferase / (S)-3-amino-2-methylpropionate transaminase / 5-aminovalerate transaminase: gabT.
  Propanoyl-CoA <=> Propanoyl phosphate. Propanoyl-CoA + Orthophosphate <=> Propanoyl phosphate + CoA (R00921, EC 2.3.1.8). Catalysed by phosphate acetyltransferase: pta.
  Propanoyl-CoA <=> 2-Methylacetoacetyl-CoA. Propanoyl-CoA + Acetyl-CoA <=> CoA + 2-Methylacetoacetyl-CoA (R00927, EC 2.3.1.16). Catalysed by acetyl-CoA acyltransferase: JCQ34_07975.
  Propanoyl-CoA <=> Enzyme N6-(S-propyldihydrolipoyl)lysine. Propanoyl-CoA + Enzyme N6-(dihydrolipoyl)lysine <=> CoA + Enzyme N6-(S-propyldihydrolipoyl)lysine (R10998, EC 2.3.1.168). Catalysed by 2-oxoisovalerate dehydrogenase E2 component (dihydrolipoyl transacylase): JCQ34_06685, JCQ34_14590, JCQ34_18780.
  2,5-Dichloro-4-oxohex-2-enedioate <=> 2,5-Dichloro-carboxymethylenebut-2-en-4-olide. 2,5-Dichloro-carboxymethylenebut-2-en-4-olide + H2O <=> 2,5-Dichloro-4-oxohex-2-enedioate (R06835, EC 3.1.1.45). Catalysed by carboxymethylenebutenolidase: JCQ34_15515.
  Fumarate <=> L-Aspartate. L-Aspartate <=> Fumarate + Ammonia (R00490, EC 4.3.1.1). Catalysed by aspartate ammonia-lyase: JCQ34_18560.
  L-Glutamate <=> L-Glutamine. L-Glutamine + H2O <=> L-Glutamate + Ammonia (R00256, EC 3.5.1.2, 6.3.5.5). Catalysed by glutaminase: JCQ34_02995; carbamoyl-phosphate synthase large subunit: carB; carbamoyl-phosphate synthase small subunit: carA; phosphoribosylformylglycinamidine synthase subunit PurQ / glutaminase: purQ.
  L-Glutamate <=> D-Glutamate (R00260, EC 5.1.1.3). Catalysed by glutamate racemase: JCQ34_11655.
  2-Oxoglutarate <=> L-Glutamate. 2 L-Glutamate + NADP+ <=> L-Glutamine + 2-Oxoglutarate + NADPH + H+ (R00114, EC 1.4.1.13). Catalysed by glutamate synthase (NADPH) large chain: gltB; glutamate synthase (NADPH) small chain: JCQ34_08205.
  L-Glutamate <=> (S)-1-Pyrroline-5-carboxylate. (S)-1-Pyrroline-5-carboxylate + NAD+ + 2 H2O <=> L-Glutamate + NADH + H+ (R00707, EC 1.2.1.88). Catalysed by RHH-type transcriptional regulator, proline utilization regulon repressor / proline dehydrogenase / delta 1-pyrroline-5-carboxylate dehydrogenase: JCQ34_17955.
  2-Oxoglutarate <=> L-Glutamate. L-Glutamate + NAD+ + H2O <=> 2-Oxoglutarate + Ammonia + NADH + H+ (R00243, EC 1.4.1.2). Catalysed by glutamate dehydrogenase: JCQ34_12285.
  Glyoxylate <=> 2-Hydroxy-3-oxopropanoate. 2 Glyoxylate <=> 2-Hydroxy-3-oxopropanoate + CO2 (R00013, EC 4.1.1.47). Catalysed by tartronate-semialdehyde synthase: gcl (JCQ34_17080).
  (4R)-4-Hydroxy-2-oxoglutarate <=> L-erythro-4-Hydroxyglutamate. L-erythro-4-Hydroxyglutamate + 2-Oxoglutarate <=> (4R)-4-Hydroxy-2-oxoglutarate + L-Glutamate (R05052, EC 2.6.1.1). Catalysed by aspartate aminotransferase: JCQ34_06845, JCQ34_13665.
  L-erythro-4-Hydroxyglutamate <=> L-1-Pyrroline-3-hydroxy-5-carboxylate. L-1-Pyrroline-3-hydroxy-5-carboxylate + NAD+ + 2 H2O <=> L-erythro-4-Hydroxyglutamate + NADH + H+ (R04444, EC 1.2.1.88). Catalysed by RHH-type transcriptional regulator, proline utilization regulon repressor / proline dehydrogenase / delta 1-pyrroline-5-carboxylate dehydrogenase: JCQ34_17955.
  L-erythro-4-Hydroxyglutamate <=> L-1-Pyrroline-3-hydroxy-5-carboxylate. L-1-Pyrroline-3-hydroxy-5-carboxylate + NADP+ + 2 H2O <=> L-erythro-4-Hydroxyglutamate + NADPH + H+ (R04445, EC 1.2.1.88). Catalysed by RHH-type transcriptional regulator, proline utilization regulon repressor / proline dehydrogenase / delta 1-pyrroline-5-carboxylate dehydrogenase: JCQ34_17955.
  L-erythro-4-Hydroxyglutamate <=> L-4-Hydroxyglutamate semialdehyde. L-erythro-4-Hydroxyglutamate + NADH + H+ <=> L-4-Hydroxyglutamate semialdehyde + NAD+ + H2O (R05051, EC 1.2.1.88). Catalysed by RHH-type transcriptional regulator, proline utilization regulon repressor / proline dehydrogenase / delta 1-pyrroline-5-carboxylate dehydrogenase: JCQ34_17955.
  Glyoxylate <=> Glycolate. Glycolate + Acceptor <=> Glyoxylate + Reduced acceptor (R00476, EC 1.1.99.14). Catalysed by glycolate dehydrogenase FAD-linked subunit: JCQ34_03565.
  Pyridoxine <=> Pyridoxine phosphate. ATP + Pyridoxine <=> ADP + Pyridoxine phosphate (R01909, EC 2.7.1.35). Catalysed by pyridoxine kinase: JCQ34_02800.
  Hydroxypyruvate <=> 2-Hydroxy-3-oxopropanoate (R01394, EC 5.3.1.22). Catalysed by hydroxypyruvate isomerase: JCQ34_17070.
  Glycine <=> L-2-Amino-3-oxobutanoic acid. Acetyl-CoA + Glycine <=> CoA + L-2-Amino-3-oxobutanoic acid (R00371, EC 2.3.1.29). Catalysed by glycine C-acetyltransferase: JCQ34_06370.
  Glycine <=> L-Threonine. L-Threonine <=> Glycine + Acetaldehyde (R00751, EC 4.1.2.48). Catalysed by threonine aldolase: JCQ34_07990.
  L-Threonine <=> L-2-Amino-3-oxobutanoic acid. L-Threonine + NAD+ <=> L-2-Amino-3-oxobutanoic acid + NADH + H+ (R01465, EC 1.1.1.103). Catalysed by threonine 3-dehydrogenase: tdh (JCQ34_06365).
  Pyruvate <=> (S)-Lactate. (S)-Lactate + 2 Ferricytochrome c <=> Pyruvate + 2 Ferrocytochrome c + 2 H+ (R00196, EC 1.1.2.3). Catalysed by L-lactate dehydrogenase (cytochrome): JCQ34_14745, JCQ34_15840.
  Acetate <=> Acetyl adenylate. ATP + Acetate <=> Diphosphate + Acetyl adenylate (R00316, EC 6.2.1.1). Catalysed by acetyl-CoA synthetase: acs, acsA, JCQ34_16865.
  Acetyl adenylate <=> Acetyl-CoA. Acetyl adenylate + CoA <=> AMP + Acetyl-CoA (R00236, EC 6.2.1.1). Catalysed by acetyl-CoA synthetase: acs, acsA, JCQ34_16865.
  Acetaldehyde <=> Acetate. Acetaldehyde + NAD+ + H2O <=> Acetate + NADH + H+ (R00710, EC 1.2.1.3). Catalysed by aldehyde dehydrogenase (NAD+): JCQ34_00495.

Name of this pathway: Metabolic pathways - Pseudarthrobacter defluvii
KEGG pathway pdel01100
